cob(II)yrinate a,c-diamide biosynthesis II (late cobalt incorporation) in an organism or community that the file does not name
Subsystem of filtered-Reactions.tbl (DriesClose/Validation-PaRMMoSaHN), a genome-scale metabolic model of an organism or community that the file does not name. It holds 6 reactions and 3 genes.

1. S-Adenosyl-L-methionine:uroporphyrin-III C-methyltransferase (rxn02287_c0), EC 2.1.1.107
   2 S-Adenosyl-L-methionine + UroporphyrinogenIII ⇌ H+ + 2 S-Adenosyl-homocysteine + Precorrin 2  (cytosol)
   Genes: HFBJIN_07185

2. S-adenosyl-L-methionine:precorrin-4 C11 methyltransferase (rxn03514_c0), EC 2.1.1.133
   S-Adenosyl-L-methionine + Precorrin 4 ⇌ H+ + S-Adenosyl-homocysteine + Precorrin 5  (cytosol)
   Genes: HFBJIN_12050

3. S-adenosyl-L-methionine:uroporphyrinogen-III C-methyltransferase (rxn05005_c0), EC 2.1.1.107
   S-Adenosyl-L-methionine + UroporphyrinogenIII ⇌ H+ + S-Adenosyl-homocysteine + Precorrin 1  (cytosol)
   Genes: HFBJIN_07185

4. S-adenosyl-L-methionine:precorrin-1 C-methyltransferase (rxn05006_c0), EC 2.1.1.107
   S-Adenosyl-L-methionine + Precorrin 1 ⇌ S-Adenosyl-homocysteine + Precorrin 2  (cytosol)
   Genes: HFBJIN_07185

5. cobalt-precorrin-4 methyltransferase (rxn04048_c0), EC 2.1.1.133
   S-Adenosyl-L-methionine + Cobalt-precorrin 4 → H+ + S-Adenosyl-homocysteine + Cobalt-precorrin 5  (cytosol)
   Genes: HFBJIN_12050

6. rxn06887 (rxn06887_c0), EC 6.3.5.9
   2 H2O + 2 ATP + 2 L-Glutamine + Hydrogenobyrinate → 2 Phosphate + 2 H+ + 2 ADP + 2 L-Glutamate + Hydrogenobyrinate diamide  (cytosol)
   Genes: HFBJIN_12020

Genes: HFBJIN_07185, HFBJIN_12050, HFBJIN_12020